Glyoxylate Metabolism in an organism or community that the file does not name
Subsystem of model (BioSystemsUM/merlinv4_paper), a genome-scale metabolic model of an organism or community that the file does not name. It holds 5 reactions and 21 genes.
The model file names no subsystems; reactions are grouped by the subsystem or pathway that their identifiers have in BiGG, VMH, KEGG or MetaCyc, so a group may be only a fragment of its pathway.

- ATP C10H12N5O13P3_C10H12N5O13P3 + (R)-Glycerate_C3H5O4 -> 3-Phospho-D-glycerate_C3H4O7P + H+_H + ADP C10H12N5O10P2_C10H12N5O10P2 in the 3. ATPC10H12N5O13P3+(R)-Glycerate=>3-Phospho-D-glycerate+H++ADPC10H12N5O10P2 (EC 2.7.1.31), encoded by augustus_masked_Scaffold_755-abinit-gene-0.7-mRNA-1 protein AED_0.11 eAED_0.11 QI_0|0.75|0.4|0.8|1|1|5|0|300.
- H+_H + Nicotinamide adenine dinucleotide - reduced_C21H27N7O14P2 + Glyoxylate_C2HO3 -> Nicotinamide adenine dinucleotide_C21H26N7O14P2 + Glycolate C2H3O3_C2H3O3 in the 3. H++Nicotinamideadeninedinucleotide-reduced+Glyoxylate=>Nicotinamideadeninedinucleotide+GlycolateC2H3O3 (EC 1.1.1.29, 1.1.1.79, 1.1.1.26), encoded by maker_Scaffold_145-augustus-gene-0.53-mRNA-1 protein AED_0.24 eAED_0.25 QI_0|0.8|0.5|0.83|1|1|6|0|406.
- (R)-Glycerate_C3H5O4 + Nicotinamide adenine dinucleotide_C21H26N7O14P2 <-> Nicotinamide adenine dinucleotide - reduced_C21H27N7O14P2 + 2-Hydroxy-3-oxopropanoate_null + H+_H in the 11. (R)-Glycerate+Nicotinamideadeninedinucleotide<=>Nicotinamideadeninedinucleotide-reduced+2-Hydroxy-3-oxopropanoate+H+ (EC 1.1.1.60), encoded by maker_Scaffold_234-augustus-gene-0.197-mRNA-1 protein AED_0.19 eAED_0.19 QI_0|0.5|0.28|0.57|1|1|7|0|321.
- 10-Formyltetrahydrofolate_C20H21N7O7 + H+_H -> H2O H2O_H2O + 5,10-Methenyltetrahydrofolate_C20H21N7O6 in the 10. 10-Formyltetrahydrofolate+H+=>H2OH2O+5,10-Methenyltetrahydrofolate (EC 3.5.4.9, 1.5.1.15), encoded by genemark_Scaffold_33-abinit-gene-0.40-mRNA-1 protein AED_0.15 eAED_0.15 QI_0|0.57|0.37|0.75|1|1|8|0|631.
- H2O H2O_H2O + 2-Phosphoglycolate_C2H2O6P -> Phosphate_HPO4 + Glycolate C2H3O3_C2H3O3 in the 10. H2OH2O+2-Phosphoglycolate=>Phosphate+GlycolateC2H3O3 (EC 3.1.3.18), encoded by maker_Scaffold_64-snap-gene-0.303-mRNA-1 protein AED_0.22 eAED_0.22 QI_0|0.83|0.85|1|0.83|0.71|7|0|348.

Genes: augustus_masked_Scaffold_755-abinit-gene-0.7-mRNA-1, protein, AED_0.11, eAED_0.11, QI_0|0.75|0.4|0.8|1|1|5|0|300, maker_Scaffold_234-augustus-gene-0.197-mRNA-1, AED_0.19, eAED_0.19, QI_0|0.5|0.28|0.57|1|1|7|0|321, maker_Scaffold_145-augustus-gene-0.53-mRNA-1, AED_0.24, eAED_0.25, QI_0|0.8|0.5|0.83|1|1|6|0|406, genemark_Scaffold_33-abinit-gene-0.40-mRNA-1, AED_0.15, eAED_0.15, QI_0|0.57|0.37|0.75|1|1|8|0|631, maker_Scaffold_64-snap-gene-0.303-mRNA-1, AED_0.22, eAED_0.22, QI_0|0.83|0.85|1|0.83|0.71|7|0|348